Lysine degradation in an organism or community that the file does not name
Subsystem of model_synecho (BioSystemsUM/biomeneco), a genome-scale metabolic model of an organism or community that the file does not name. It holds 3 reactions and 3 genes.

1. 4-Trimethylammoniobutanal + NAD+ + H2O <=> 4-Trimethylammoniobutanoate + NADH + H+, EC 1.2.1.47, 1.2.1.3
   4-Trimethylammoniobutanal + NAD+ + H2O ⇌ 4-Trimethylammoniobutanoate + NADH + H+  (cytoplasmic)
   Genes: WP_010873792.1
   KEGG R03283

2. 2 Acetyl-CoA <=> CoA + Acetoacetyl-CoA, EC 2.3.1.9, 2.3.1.16
   2 Acetyl-CoA ⇌ Acetoacetyl-CoA + CoA  (cytoplasmic)
   Genes: WP_223211359.1
   KEGG R00238

3. 2-Oxoadipate + CoA + NAD+ <=> Glutaryl-CoA + CO2 + NADH + H+, EC 1.2.4.2, 2.3.1.61, 1.8.1.4
   CoA + 2-Oxoadipate + NAD+ ⇌ Glutaryl-CoA + CO2 + NADH + H+  (cytoplasmic)
   Genes: WP_020861380.1
   KEGG R01933